Pathway: Porphyrin metabolism - Sphingobacterium sp. 21
KEGG pathway shg00860
Organism: Sphingobacterium sp. 21 (Prokaryotes > Bacteria > Bacteroidota > Sphingobacterium)
The steps and any description are KEGG's general ones. This genome's genes are matched to them by orthology.
Class: Metabolism > Metabolism of cofactors and vitamins

Porphyrins are a group of chemical compounds with the backbone ring structure consisting of four linked pyrrole units. Metal complexes of porphyrins, as well as those of corrinoids with the one-carbon shorter ring structure, play important biological roles. They include iron-containing heme, magnesium-containing chlorophyll, nickel-containing coenzyme F430 and cobalt-containing cobamide (such as vitamin B12 coenzyme) as shown in this map.

Heme biosynthesis, plants and bacteria, glutamate => heme (module M00121, complete in this genome):
1) L-Glutamate => L-Glutamyl-tRNA(Glu). tRNA(Glu) + L-Glutamate + ATP <=> L-Glutamyl-tRNA(Glu) + Diphosphate + AMP (R05578, EC 6.1.1.17). Catalysed by glutamyl-tRNA synthetase: Sph21_1436.
2) L-Glutamyl-tRNA(Glu) => (S)-4-Amino-5-oxopentanoate. L-Glutamyl-tRNA(Glu) + NADPH + H+ <=> (S)-4-Amino-5-oxopentanoate + tRNA(Glu) + NADP+ (R04109, EC 1.2.1.70). Catalysed by glutamyl-tRNA reductase: Sph21_5198.
3) (S)-4-Amino-5-oxopentanoate => 5-Aminolevulinate. 5-Aminolevulinate <=> (S)-4-Amino-5-oxopentanoate (R02272, EC 5.4.3.8). Catalysed by glutamate-1-semialdehyde 2,1-aminomutase: Sph21_5195.
4) 5-Aminolevulinate => Porphobilinogen. 2 5-Aminolevulinate <=> Porphobilinogen + 2 H2O (R00036, EC 4.2.1.24). Catalysed by porphobilinogen synthase: Sph21_5196.
5) Porphobilinogen => Hydroxymethylbilane. 4 Porphobilinogen + H2O <=> Hydroxymethylbilane + 4 Ammonia (R00084, EC 2.5.1.61). Catalysed by hydroxymethylbilane synthase: Sph21_5197.
6) Hydroxymethylbilane => Uroporphyrinogen III. Hydroxymethylbilane <=> Uroporphyrinogen III + H2O (R03165, EC 4.2.1.75). Catalysed by uroporphyrinogen-III synthase: Sph21_5244.
7) Uroporphyrinogen III => Coproporphyrinogen III. Uroporphyrinogen III <=> Coproporphyrinogen III + 4 CO2 (R03197, EC 4.1.1.37). Catalysed by uroporphyrinogen decarboxylase: Sph21_5191.
8) Coproporphyrinogen III => Protoporphyrinogen IX. Coproporphyrinogen III + Oxygen <=> Protoporphyrinogen IX + 2 CO2 + 2 H2O (R03220, EC 1.3.3.3). Catalysed by coproporphyrinogen III oxidase: Sph21_3359. Alternatively: Coproporphyrinogen III + 2 S-Adenosyl-L-methionine <=> Protoporphyrinogen IX + 2 CO2 + 2 L-Methionine + 2 5'-Deoxyadenosine (R06895, EC 1.3.98.3). Catalysed by oxygen-independent coproporphyrinogen III oxidase: Sph21_3524.
9) Protoporphyrinogen IX => Protoporphyrin. Protoporphyrinogen IX + 3 Acceptor <=> Protoporphyrin + 3 Reduced acceptor (R12605, EC 1.3.99.-). Catalysed by protoporphyrinogen IX oxidase: Sph21_5190.
10) Protoporphyrin => Heme. Protoporphyrin + Fe2+ <=> Heme + 2 H+ (R00310, EC 4.98.1.1). Catalysed by protoporphyrin/coproporphyrin ferrochelatase: Sph21_1071.

Further reactions:
  Uroporphyrinogen III => Precorrin 2. 2 S-Adenosyl-L-methionine + Uroporphyrinogen III <=> 2 S-Adenosyl-L-homocysteine + Precorrin 2 (R03194, EC 2.1.1.107). Catalysed by uroporphyrin-III C-methyltransferase: Sph21_0556, Sph21_3191, Sph21_3749, Sph21_3750.
  Hydrogenobyrinate a,c diamide => Cob(II)yrinate a,c diamide. Hydrogenobyrinate a,c diamide + Cobalt ion + ATP + H2O <=> Cob(II)yrinate a,c diamide + Orthophosphate + ADP + H+ (R05227, EC 6.6.1.2). Catalysed by cobaltochelatase CobN: Sph21_2114.
  Cob(II)yrinate a,c diamide => Adenosyl cobyrinate a,c diamide. 2 ATP + 2 Cob(II)yrinate a,c diamide + [Reduced NADPH---hemoprotein reductase] <=> 2 Triphosphate + 2 Adenosyl cobyrinate a,c diamide + [Oxidized NADPH---hemoprotein reductase] (R12184, EC 2.5.1.17). Catalysed by cob(I)alamin adenosyltransferase: Sph21_3515.
  Coproporphyrin III => Fe-coproporphyrin III. Fe-coproporphyrin III + 2 H+ <=> Coproporphyrin III + Fe2+ (R11329, EC 4.99.1.9). Catalysed by protoporphyrin/coproporphyrin ferrochelatase: Sph21_1071.
  Cob(I)yrinate a,c diamide => Adenosyl cobyrinate a,c diamide. Cob(I)yrinate a,c diamide + ATP <=> Adenosyl cobyrinate a,c diamide + Triphosphate (R05220, EC 2.5.1.17). Catalysed by cob(I)alamin adenosyltransferase: Sph21_3515.
  Uroporphyrinogen I => Coproporphyrinogen I. Uroporphyrinogen I <=> Coproporphyrinogen I + 4 CO2 (R04972, EC 4.1.1.37). Catalysed by uroporphyrinogen decarboxylase: Sph21_5191.
  Protoporphyrin => Magnesium protoporphyrin. ATP + Protoporphyrin + Magnesium cation + H2O <=> ADP + Orthophosphate + Magnesium protoporphyrin + 2 H+ (R03877, EC 6.6.1.1). Catalysed by magnesium chelatase subunit I: Sph21_1185.
  Heme => Heme O. Heme + H2O + trans,trans-Farnesyl diphosphate <=> Heme O + Diphosphate (R07411, EC 2.5.1.141). Catalysed by heme o synthase: Sph21_1557.
  Heme O => Heme A. Heme O + H2O + 2 Acceptor <=> Heme A + 2 Reduced acceptor (R07412, EC 1.17.99.9). Catalysed by heme a synthase: Sph21_1556.
  Cob(I)alamin => Cobamide coenzyme. ATP + Cob(I)alamin <=> Triphosphate + Cobamide coenzyme (R01492, EC 2.5.1.17). Catalysed by cob(I)alamin adenosyltransferase: Sph21_3515.
  Cobinamide => Adenosyl cobinamide. ATP + Cobinamide <=> Triphosphate + Adenosyl cobinamide (R07268, EC 2.5.1.17). Catalysed by cob(I)alamin adenosyltransferase: Sph21_3515.

Modules complete in this genome:
  Heme biosynthesis, plants and bacteria, glutamate => heme (M00121)
